Transport, extracellular in Streptococcus agalactiae str Gottschalk 992B (part 2 of 3)
Subsystem of AGORA2 Streptococcus agalactiae str Gottschalk 992B, a genome-scale metabolic model of Streptococcus agalactiae str Gottschalk 992B, version 2.01. It holds 468 reactions and 122 genes.

reaction | equation | compartment | EC | gene rule | PMID
beta-glucuronidase reaction product export Di-N-Desethylamiodarone (DDEA) | Di-N-Desethylamiodarone (DDEA) [cytosol] -> Di-N-Desethylamiodarone (DDEA) [extracellular space] | several | - | - | -
transport of D-Glucuronate Desmethylastemozole Glucuronide | Desmethylastemozole Glucuronide [extracellular space] -> Desmethylastemozole Glucuronide [cytosol] | several | - | 1154890.3.1788_58.peg | -
beta-glucuronidase reaction product export Desmethylastemizole | Desmethylastemizole [cytosol] -> Desmethylastemizole [extracellular space] | several | - | - | -
Gemcitabine (2,2-difluorodeoxycytidine) Purine nucleoside ABC transporter | ATP [cytosol] + Gemcitabine [extracellular space] + Water [cytosol] -> ADP [cytosol] + Gemcitabine [cytosol] + proton [cytosol] + hydrogenphosphate [cytosol] | several | - | 1154890.3.1554_25.peg or 1154890.3.1555_24.peg or 1154890.3.1556_23.peg or 1154890.3.1557_22.peg or 1154890.3.1563_23.peg | -
2,2-Difluorodeoxyuridine export | 2,2-Difluorodeoxyuridine [cytosol] -> 2,2-Difluorodeoxyuridine [extracellular space] | several | - | 1154890.3.1554_25.peg or 1154890.3.1555_24.peg or 1154890.3.1556_23.peg or 1154890.3.1557_22.peg or 1154890.3.1563_23.peg | -
transport of D-Glucuronate Digoxin 16-Glucuronide | Digoxin 16-Glucuronide [extracellular space] -> Digoxin 16-Glucuronide [cytosol] | several | - | 1154890.3.1788_58.peg | -
beta-glucuronidase reaction product export Digoxin | Digoxin [cytosol] -> Digoxin [extracellular space] | several | - | - | -
transport of D-Glucuronate Deleobuvir Glucuronide | Deleobuvir Glucuronide [extracellular space] -> Deleobuvir Glucuronide [cytosol] | several | - | 1154890.3.1788_58.peg | -
beta-glucuronidase reaction product export Deleobuvir | Deleobuvir [cytosol] -> Deleobuvir [extracellular space] | several | - | - | -
beta-glucuronidase reaction product export 5-O-Desmethyl Donepezil | 5-O-Desmethyl Donepezil [cytosol] -> 5-O-Desmethyl Donepezil [extracellular space] | several | - | - | -
beta-glucuronidase reaction product export 6-O-Desmethyldonepezil | 6-O-Desmethyldonepezil [cytosol] -> 6-O-Desmethyldonepezil [extracellular space] | several | - | - | -
transport of D-Glucuronate Donepezil Metabolite M11 | Donepezil Metabolite M11 [extracellular space] -> Donepezil Metabolite M11 [cytosol] | several | - | 1154890.3.1788_58.peg | -
transport of D-Glucuronate Donepezil Metabolite M12 | Donepezil Metabolite M12 [extracellular space] -> Donepezil Metabolite M12 [cytosol] | several | - | 1154890.3.1788_58.peg | -
transport of D-Glucuronate Donepezil Metabolite M13 | Donepezil Metabolite M13 [extracellular space] -> Donepezil Metabolite M13 [cytosol] | several | - | 1154890.3.1788_58.peg | -
transport of D-Glucuronate Donepezil Metabolite M14 | Donepezil Metabolite M14 [extracellular space] -> Donepezil Metabolite M14 [cytosol] | several | - | 1154890.3.1788_58.peg | -
beta-glucuronidase reaction product export Donepezil Metabolite M9 | Donepezil Metabolite M9 [cytosol] -> Donepezil Metabolite M9 [extracellular space] | several | - | - | -
transport of D-Glucuronate Etravarine Dihydroxylated Glucuronide | Etravarine Dihydroxylated Glucuronide [extracellular space] -> Etravarine Dihydroxylated Glucuronide [cytosol] | several | - | 1154890.3.1788_58.peg | -
beta-glucuronidase reaction product export Etravarine Dihydroxylated (M4  M5  M6) | Etravarine Dihydroxylated (M4, M5, M6) [cytosol] -> Etravarine Dihydroxylated (M4, M5, M6) [extracellular space] | several | - | - | -
transport of D-Glucuronate Dihydroxyvoriconazole Glucuronide | Dihydroxyvoriconazole Glucuronide [extracellular space] -> Dihydroxyvoriconazole Glucuronide [cytosol] | several | - | 1154890.3.1788_58.peg | -
beta-glucuronidase reaction product export Dihydroxyvoriconazole | Dihydroxyvoriconazole [cytosol] -> Dihydroxyvoriconazole [extracellular space] | several | - | - | -
Deoxyribose transport via ABC system | ATP [cytosol] + 2-deoxy-D-ribose [extracellular space] + Water [cytosol] -> ADP [cytosol] + 2-deoxy-D-ribose [cytosol] + proton [cytosol] + hydrogenphosphate [cytosol] | several | - | SAG0214_RS115175 and SAG0214_RS115165 and SAG0214_RS115170 and SAG0214_RS115160 | -
transport of D-Glucuronate Dextrorphan O-Glucuronide | Dextrorphan O-Glucuronide [extracellular space] -> Dextrorphan O-Glucuronide [cytosol] | several | - | 1154890.3.1788_58.peg | -
beta-glucuronidase reaction product export Dextrorphan | Dextrorphan [cytosol] -> Dextrorphan [extracellular space] | several | - | - | -
D-Lactate Transport via Proton Symport | proton [extracellular space] + D-lactate [extracellular space] <-> proton [cytosol] + D-lactate [cytosol] | several | - | - | -
transport of D-Glucuronate Efavirenz Glucuronide | Efavirenz Glucuronide [extracellular space] -> Efavirenz Glucuronide [cytosol] | several | - | 1154890.3.1788_58.peg | -
beta-glucuronidase reaction product export Efavirenz | Efavirenz [cytosol] -> Efavirenz [extracellular space] | several | - | - | -
transport of D-Glucuronate Eltrombopag Glucuronide (M2) | Eltrombopag Glucuronide (M2) [extracellular space] -> Eltrombopag Glucuronide (M2) [cytosol] | several | - | 1154890.3.1788_58.peg | -
transport of D-Glucuronate Eltrombopag M3 (Glucuronide Conjugate) | Eltrombopag M3 (Glucuronide Conjugate) [extracellular space] -> Eltrombopag M3 (Glucuronide Conjugate) [cytosol] | several | - | 1154890.3.1788_58.peg | -
transport of D-Glucuronate Eltrombopag M4 (Glucuronide Conjugate) | Eltrombopag M4 (Glucuronide Conjugate) [extracellular space] -> Eltrombopag M4 (Glucuronide Conjugate) [cytosol] | several | - | 1154890.3.1788_58.peg | -
beta-glucuronidase reaction product export Eltrombopag | Eltrombopag [cytosol] -> Eltrombopag [extracellular space] | several | - | - | -
beta-glucuronidase reaction product export estradiol | Estradiol c [cytosol] -> Estradiol c [extracellular space] | several | - | - | -
Transport of estradiol-17-glucuronide | 17beta-estradiol 3-glucosiduronic acid [extracellular space] -> 17beta-estradiol 3-glucosiduronic acid [cytosol] | several | - | 1154890.3.1788_58.peg | -
beta-glucuronidase reaction product export estriol | Estriol c [cytosol] -> Estriol c [extracellular space] | several | - | - | -
beta-glucuronidase reaction product export estrone | Estrone cytosol [cytosol] -> Estrone cytosol [extracellular space] | several | - | - | -
Transport of Estrone-3-glucuronide | estrone 3-glucosiduronic acid [extracellular space] -> estrone 3-glucosiduronic acid [cytosol] | several | - | 1154890.3.1788_58.peg | -
ethanol reversible transport via proton symport | Ethanol [extracellular space] + proton [extracellular space] <-> Ethanol [cytosol] + proton [cytosol] | several | - | - | -
transport of D-Glucuronate Ezetimibe Glucuronide | Ezetimibe Glucuronide [extracellular space] -> Ezetimibe Glucuronide [cytosol] | several | - | 1154890.3.1788_58.peg | -
beta-glucuronidase reaction product export Ezetimibe | Ezetimibe [cytosol] -> Ezetimibe [extracellular space] | several | - | - | -
iron (II) transport via ABC system | ATP [cytosol] + Fe2+ [extracellular space] + Water [cytosol] -> ADP [cytosol] + Fe2+ [cytosol] + proton [cytosol] + hydrogenphosphate [cytosol] | several | - | - | -
iron (III) transport via ABC system | ATP [cytosol] + Fe3+ [extracellular space] + Water [cytosol] -> ADP [cytosol] + Fe3+ [cytosol] + proton [cytosol] + hydrogenphosphate [cytosol] | several | 3.6.3.30 | - | -
Ferrichrome transport via ABC module | ATP [cytosol] + Ferrichrome [extracellular space] + Water [cytosol] -> ADP [cytosol] + Ferrichrome [cytosol] + proton [cytosol] + hydrogenphosphate [cytosol] | several | - | (SAG0214_RS111195 and unknown genes and (SAG0214_RS111205 or SAG0214_RS115705)) | -
iron (III) dicitrate transport via ABC system | ATP [cytosol] + 2 Citrate [extracellular space] + Fe3+ [extracellular space] + Water [cytosol] -> ADP [cytosol] + 2 Citrate [cytosol] + Fe3+ [cytosol] + proton [cytosol] + hydrogenphosphate [cytosol] | several | - | SAG0214_RS111210 | -
Folate Transport by ABCa11 | ATP [cytosol] + Folate [cytosol] + Water [cytosol] -> ADP [cytosol] + Folate [extracellular space] + proton [cytosol] + hydrogenphosphate [cytosol] | several | - | 1154890.3.533_27.peg | -
formate transport via diffusion | Formate [extracellular space] <-> Formate [cytosol] | several | - | - | -
D-fructose transport via PEP:Pyr PTS | D-Fructose [extracellular space] + Phosphoenolpyruvate [cytosol] -> D-Fructose 1-phosphate [cytosol] + Pyruvate [cytosol] | several | - | SAG0214_RS115955 and SAG0214_RS115955 and SAG0214_RS115955 and unknown gene and SAG0214_RS112955 | -
transport of D-Glucuronate fluvstatin-glucuronide | fluvstatin-glucuronide [extracellular space] -> fluvstatin-glucuronide [cytosol] | several | - | 1154890.3.1788_58.peg | -
transport of D-Glucuronate des-isopropyl-dihydro-fluvastatin-tetranor-glucuronide | des-isopropyl-dihydro-fluvastatin-tetranor-glucuronide [extracellular space] -> des-isopropyl-dihydro-fluvastatin-tetranor-glucuronide [cytosol] | several | - | 1154890.3.1788_58.peg | -
beta-glucuronidase reaction product export des-isopropyl-dihydro-fluvastatin-tetranor | des-isopropyl-dihydro-fluvastatin-tetranor [cytosol] -> des-isopropyl-dihydro-fluvastatin-tetranor [extracellular space] | several | - | - | -
beta-glucuronidase reaction product export fluvastatin | fluvastatin [cytosol] -> fluvastatin [extracellular space] | several | - | - | -
Galactitol transport via PEP:Pyr PTS | galactitol [extracellular space] + Phosphoenolpyruvate [cytosol] -> Galactitol 1-phosphate [cytosol] + Pyruvate [cytosol] | several | - | unknown gene and SAG0214_RS112955 and unknown genes | -
D-galactose transport via ABC system | ATP [cytosol] + D-Galactose [extracellular space] + Water [cytosol] -> ADP [cytosol] + D-Galactose [cytosol] + proton [cytosol] + hydrogenphosphate [cytosol] | several | 3.6.3.17 | - | -
D-glucosamine transport via PEP:Pyr PTS | D-Glucosamine [extracellular space] + Phosphoenolpyruvate [cytosol] -> D-Glucosamine 6-phosphate [cytosol] + Pyruvate [cytosol] | several | - | SAG0214_RS112955 and unknown gene | -
Glycoaldehydye reversible transport | glycolaldehyde [extracellular space] <-> glycolaldehyde [cytosol] | several | - | - | -
transport of D-Glucuronate glucuronide-conjugate of 3-methoxy-acetaminophen | glucuronide-conjugate of 3-methoxy-acetaminophen [extracellular space] -> glucuronide-conjugate of 3-methoxy-acetaminophen [cytosol] | several | - | 1154890.3.1788_58.peg | -
glucuronate transport in via proton symport | D-glucuronate [extracellular space] + proton [extracellular space] <-> D-glucuronate [cytosol] + proton [cytosol] | several | - | - | -
D-glucose transport via ABC system | ATP [cytosol] + D-glucose [extracellular space] + Water [cytosol] -> ADP [cytosol] + D-glucose [cytosol] + proton [cytosol] + hydrogenphosphate [cytosol] | several | 3.6.3.17 | SAG0214_RS117680 | -
D-glucose transport via PEP:Pyr PTS | D-glucose [extracellular space] + Phosphoenolpyruvate [cytosol] -> D-Glucose 6-phosphate [cytosol] + Pyruvate [cytosol] | several | - | unknown genes and SAG0214_RS112955 and unknown genes or (SAG0214_RS117850 and SAG0214_RS117850) | -
L-glutamine transport via ABC system | ATP [cytosol] + L-glutamine [extracellular space] + Water [cytosol] -> ADP [cytosol] + L-glutamine [cytosol] + proton [cytosol] + hydrogenphosphate [cytosol] | several | 3.6.3.21 | 1154890.3.1169_24.peg | -
transport of D-Glucuronate Galantamine Glucuronide | Galantamine Glucuronide [extracellular space] -> Galantamine Glucuronide [cytosol] | several | - | 1154890.3.1788_58.peg | -
beta-glucuronidase reaction product export Galantamine | Galantamine [cytosol] -> Galantamine [extracellular space] | several | - | - | -
L-glutamate transport via proton symport, reversible | L-glutamate [extracellular space] + proton [extracellular space] <-> L-glutamate [cytosol] + proton [cytosol] | several | - | - | -
Glycyl-L-asparagine transport via ABC system | ATP [cytosol] + Glycyl-L-asparagine [extracellular space] + Water [cytosol] -> ADP [cytosol] + Glycyl-L-asparagine [cytosol] + proton [cytosol] + hydrogenphosphate [cytosol] | several | - | SAG0214_RS115340 or (SAG0214_RS115330 or SAG0214_RS117225) or (SAG0214_RS117230 or SAG0214_RS115335) or (SAG0214_RS115320 or SAG0214_RS111055) | -
Glycyl-L-aspartate transport via ABC system | ATP [cytosol] + Glycyl-L-aspartate [extracellular space] + Water [cytosol] -> ADP [cytosol] + Glycyl-L-aspartate [cytosol] + proton [cytosol] + hydrogenphosphate [cytosol] | several | - | SAG0214_RS115340 or (SAG0214_RS115330 or SAG0214_RS117225) or (SAG0214_RS115335 or SAG0214_RS117230) or (SAG0214_RS111055 or SAG0214_RS115320) | -
Glycine betaine transport via ABC system | ATP [cytosol] + glycine betaine [extracellular space] + Water [cytosol] -> ADP [cytosol] + glycine betaine [cytosol] + proton [cytosol] + hydrogenphosphate [cytosol] | several | - | SAG0214_RS118210 or SAG0214_RS0110670 | -
Glycine betaine transport via proton symport, reversible | glycine betaine [extracellular space] + proton [extracellular space] <-> glycine betaine [cytosol] + proton [cytosol] | several | - | SAG0214_RS111705 | -
glycerol-3-phosphate transport in via proton symport | Glycerol 3-phosphate [extracellular space] + proton [extracellular space] <-> Glycerol 3-phosphate [cytosol] + proton [cytosol] | several | - | SAG0214_RS115500 | -
Gly-Cys ABC transporter | ATP [cytosol] + Gly-Cys [extracellular space] + Water [cytosol] -> ADP [cytosol] + Gly-Cys [cytosol] + proton [cytosol] + hydrogenphosphate [cytosol] | several | - | SAG0214_RS115340 or (SAG0214_RS117225 or SAG0214_RS115330) or (SAG0214_RS117230 or SAG0214_RS115335) or (SAG0214_RS115320 or SAG0214_RS111055) | -
Glycerol Transport via Channel | Glycerol [cytosol] <-> Glycerol [extracellular space] | several | - | SAG0214_RS119770 or SAG0214_RS113635 | -
Glycyl-L-glutamine transport via ABC system | ATP [cytosol] + Glycyl-L-glutamine [extracellular space] + Water [cytosol] -> ADP [cytosol] + Glycyl-L-glutamine [cytosol] + proton [cytosol] + hydrogenphosphate [cytosol] | several | - | SAG0214_RS115340 or (SAG0214_RS115330 or SAG0214_RS117225) or (SAG0214_RS117230 or SAG0214_RS115335) or (SAG0214_RS111055 or SAG0214_RS115320) | -
Glycyl-L-glutamate transport via ABC system | ATP [cytosol] + Glycyl-L-glutamate [extracellular space] + Water [cytosol] -> ADP [cytosol] + Glycyl-L-glutamate [cytosol] + proton [cytosol] + hydrogenphosphate [cytosol] | several | - | SAG0214_RS115340 or (SAG0214_RS117225 or SAG0214_RS115330) or (SAG0214_RS117230 or SAG0214_RS115335) or (SAG0214_RS111055 or SAG0214_RS115320) | -
Transport of Glycylleucine by the Apical Pept1 Amino Acid Transporters | Glycylleucine [extracellular space] + proton [extracellular space] -> Glycylleucine [cytosol] + proton [cytosol] | several | - | SAG0214_RS115340 or (SAG0214_RS115330 or SAG0214_RS117225) or (SAG0214_RS115335 or SAG0214_RS117230) or (SAG0214_RS115320 or SAG0214_RS111055) | -
Glycyl-L-methionine transport via ABC system | ATP [cytosol] + Glycyl-L-methionine [extracellular space] + Water [cytosol] -> ADP [cytosol] + Glycyl-L-methionine [cytosol] + proton [cytosol] + hydrogenphosphate [cytosol] | several | - | SAG0214_RS115340 or (SAG0214_RS117225 or SAG0214_RS115330) or (SAG0214_RS117230 or SAG0214_RS115335) or (SAG0214_RS111055 or SAG0214_RS115320) | -
Glycyl-L-phenylalanine transport via ABC system | ATP [cytosol] + Glycylphenylalanine [extracellular space] + Water [cytosol] -> ADP [cytosol] + Glycylphenylalanine [cytosol] + proton [cytosol] + hydrogenphosphate [cytosol] | several | - | SAG0214_RS115340 or (SAG0214_RS117225 or SAG0214_RS115330) or (SAG0214_RS115335 or SAG0214_RS117230) or (SAG0214_RS111055 or SAG0214_RS115320) | -
Glycyl-L-proline transport via ABC system | ATP [cytosol] + Glycylproline [extracellular space] + Water [cytosol] -> ADP [cytosol] + Glycylproline [cytosol] + proton [cytosol] + hydrogenphosphate [cytosol] | several | - | SAG0214_RS115340 or (SAG0214_RS117225 or SAG0214_RS115330) or (SAG0214_RS115335 or SAG0214_RS117230) or (SAG0214_RS115320 or SAG0214_RS111055) | -
Glycyl-L-tyrosine transport via ABC system | ATP [cytosol] + Glycyl-L-tyrosine [extracellular space] + Water [cytosol] -> ADP [cytosol] + Glycyl-L-tyrosine [cytosol] + proton [cytosol] + hydrogenphosphate [cytosol] | several | - | SAG0214_RS115340 or (SAG0214_RS115330 or SAG0214_RS117225) or (SAG0214_RS117230 or SAG0214_RS115335) or (SAG0214_RS115320 or SAG0214_RS111055) | -
transport of D-Glucuronate Gemfibrozil 1-O-Beta-Glucuronide | Gemfibrozil 1-O-Beta-Glucuronide [extracellular space] -> Gemfibrozil 1-O-Beta-Glucuronide [cytosol] | several | - | 1154890.3.1788_58.peg | -
transport of D-Glucuronate M3 Glucuronide | M3 Glucuronide [extracellular space] -> M3 Glucuronide [cytosol] | several | - | 1154890.3.1788_58.peg | -
beta-glucuronidase reaction product export Gemfibrozil M3 (Benzoic Acid Metabolite) | Gemfibrozil M3 (Benzoic Acid Metabolite) [cytosol] -> Gemfibrozil M3 (Benzoic Acid Metabolite) [extracellular space] | several | - | - | -
transport of D-Glucuronate M2 Glucuronide | M2 Glucuronide [extracellular space] -> M2 Glucuronide [cytosol] | several | - | 1154890.3.1788_58.peg | -
beta-glucuronidase reaction product export Gemfibrozil M2 (Benzyl Alcohol Metabolite) | Gemfibrozil M2 (Benzyl Alcohol Metabolite) [cytosol] -> Gemfibrozil M2 (Benzyl Alcohol Metabolite) [extracellular space] | several | - | - | -
transport of D-Glucuronate M1 Glucuronide | M1 Glucuronide [extracellular space] -> M1 Glucuronide [cytosol] | several | - | 1154890.3.1788_58.peg | -
beta-glucuronidase reaction product export Gemfibrozil M1 (4-Ring Hydroxylated Metabolite) | Gemfibrozil M1 (4-Ring Hydroxylated Metabolite) [cytosol] -> Gemfibrozil M1 (4-Ring Hydroxylated Metabolite) [extracellular space] | several | - | - | -
beta-glucuronidase reaction product export Gemfibrozil | Gemfibrozil [cytosol] -> Gemfibrozil [extracellular space] | several | - | - | -
transport of D-Glucuronate glucuronide-thiomethyl-acetaminophen conjugate | glucuronide-thiomethyl-acetaminophen conjugate [extracellular space] -> glucuronide-thiomethyl-acetaminophen conjugate [cytosol] | several | - | 1154890.3.1788_58.peg | -
H2O Transport via Diffusion | Water [extracellular space] <-> Water [cytosol] | several | - | - | -
Heme transport via ABC system | ATP [cytosol] + Water [cytosol] + Protoheme [extracellular space] -> ADP [cytosol] + proton [cytosol] + Protoheme [cytosol] + hydrogenphosphate [cytosol] | several | 3.6.3.41 | - | -
Transport of L-Histidine by Y+ Transporter | L-histidine [cytosol] <-> L-histidine [extracellular space] | several | - | 1154890.3.757_16.peg | -
Hydroxymethylpyrimidine transport via ABC | 4-Amino-5-hydroxymethyl-2-methylpyrimidine [extracellular space] + ATP [cytosol] + Water [cytosol] -> 4-Amino-5-hydroxymethyl-2-methylpyrimidine [cytosol] + ADP [cytosol] + proton [cytosol] + hydrogenphosphate [cytosol] | several | - | 1154890.3.1222.peg | -
transport of D-Glucuronate Hesperetin 3 7-Diglucuronide | Hesperetin 3,7-Diglucuronide [extracellular space] -> Hesperetin 3,7-Diglucuronide [cytosol] | several | - | 1154890.3.1788_58.peg | -
transport of D-Glucuronate Hesperetin 3-O-Glucuronide 7-Sulfate | Hesperetin 3-O-Glucuronide 7-Sulfate [extracellular space] -> Hesperetin 3-O-Glucuronide 7-Sulfate [cytosol] | several | - | 1154890.3.1788_58.peg | -
beta-glucuronidase reaction product export Hesperetin 3-O-Sulfate | Hesperetin 3-O-Sulfate [cytosol] -> Hesperetin 3-O-Sulfate [extracellular space] | several | - | - | -
transport of D-Glucuronate Hesperetin 7-O-Glucuronide 3-Sulfate | Hesperetin 7-O-Glucuronide 3-Sulfate [extracellular space] -> Hesperetin 7-O-Glucuronide 3-Sulfate [cytosol] | several | - | 1154890.3.1788_58.peg | -
beta-glucuronidase reaction product export Hesperetin 7-O-Sulfate | Hesperetin 7-O-Sulfate [cytosol] -> Hesperetin 7-O-Sulfate [extracellular space] | several | - | - | -
beta-glucuronidase reaction product export Hesperetin | Hesperetin [cytosol] -> Hesperetin [extracellular space] | several | - | - | -
transport of D-Glucuronate ibuprofen acyl glucuronide | ibuprofen acyl glucuronide [extracellular space] -> ibuprofen acyl glucuronide [cytosol] | several | - | 1154890.3.1788_58.peg | -
beta-glucuronidase reaction product export ibuprofen-S | ibuprofen-S [cytosol] -> ibuprofen-S [extracellular space] | several | - | - | -
L-isoleucine transport via ABC system | ATP [cytosol] + Water [cytosol] + L-isoleucine [extracellular space] -> ADP [cytosol] + proton [cytosol] + L-isoleucine [cytosol] + hydrogenphosphate [cytosol] | several | - | 1154890.3.73.peg or 1154890.3.74_25.peg or 1154890.3.75_26.peg or 1154890.3.76_23.peg or 1154890.3.77_22.peg | -
Transport of L-Isoleucine  via Diffusion | L-isoleucine [extracellular space] <-> L-isoleucine [cytosol] | several | - | 1154890.3.608_29.peg | -
L isoleucine transport in via proton symport | proton [extracellular space] + L-isoleucine [extracellular space] -> proton [cytosol] + L-isoleucine [cytosol] | several | - | SAG0214_RS119840 or SAG0214_RS120205 | -
Transport of L-Isoleucine  via Sodium Symport | L-isoleucine [extracellular space] + Sodium [extracellular space] -> L-isoleucine [cytosol] + Sodium [cytosol] | several | - | 1154890.3.128_27.peg or 1154890.3.55_27.peg | -
transport of D-Glucuronate Indomethacin Glucuronide | Indomethacin Glucuronide [extracellular space] -> Indomethacin Glucuronide [cytosol] | several | - | 1154890.3.1788_58.peg | -
beta-glucuronidase reaction product export Indomethacin | Indomethacin [cytosol] -> Indomethacin [extracellular space] | several | - | - | -
transport of D-Glucuronate Indanyl Glucuronide M1 | Indanyl Glucuronide M1 [extracellular space] -> Indanyl Glucuronide M1 [cytosol] | several | - | 1154890.3.1788_58.peg | -
beta-glucuronidase reaction product export Indinavir | Indinavir [cytosol] -> Indinavir [extracellular space] | several | - | - | -
transport of D-Glucuronate Isosorbide 5-Mononitrate 2-Beta-D-Glucuronide | Isosorbide 5-Mononitrate 2-Beta-D-Glucuronide [extracellular space] -> Isosorbide 5-Mononitrate 2-Beta-D-Glucuronide [cytosol] | several | - | 1154890.3.1788_58.peg | -
beta-glucuronidase reaction product export Isosorbide 5-Mononitrate | Isosorbide 5-Mononitrate [cytosol] -> Isosorbide 5-Mononitrate [extracellular space] | several | - | - | -
transport of D-Glucuronate Ketoprofen Glucuronide | Ketoprofen Glucuronide [extracellular space] -> Ketoprofen Glucuronide [cytosol] | several | - | 1154890.3.1788_58.peg | -
beta-glucuronidase reaction product export Ketoprofen (2-(3-Benzoylphenyl)Propionic Acid) | Ketoprofen (2-(3-Benzoylphenyl)Propionic Acid) [cytosol] -> Ketoprofen (2-(3-Benzoylphenyl)Propionic Acid) [extracellular space] | several | - | - | -
L-leucine transport via ABC system | ATP [cytosol] + Water [cytosol] + L-leucine [extracellular space] -> ADP [cytosol] + proton [cytosol] + L-leucine [cytosol] + hydrogenphosphate [cytosol] | several | - | 1154890.3.73.peg or 1154890.3.74_25.peg or 1154890.3.75_26.peg or 1154890.3.76_23.peg or 1154890.3.77_22.peg | -
L-leucine reversible transport via proton symport | proton [extracellular space] + L-leucine [extracellular space] <-> proton [cytosol] + L-leucine [cytosol] | several | - | SAG0214_RS120205 or SAG0214_RS119840 | -
Transport of L-Leucine via Sodium Symport | L-leucine [extracellular space] + Sodium [extracellular space] -> L-leucine [cytosol] + Sodium [cytosol] | several | - | 1154890.3.128_27.peg or 1154890.3.55_27.peg | -
beta-glucuronidase reaction product export Losartan-E3174/ losartan-M6 | Losartan-E3174/ losartan-M6 [cytosol] -> Losartan-E3174/ losartan-M6 [extracellular space] | several | - | - | -
transport of D-Glucuronate Losartan-N1-glucuronide | Losartan-N1-glucuronide [extracellular space] -> Losartan-N1-glucuronide [cytosol] | several | - | 1154890.3.1788_58.peg | -
transport of D-Glucuronate Losartan-M4 (glucuronide derivative) | Losartan-M4 (glucuronide derivative) [extracellular space] -> Losartan-M4 (glucuronide derivative) [cytosol] | several | - | 1154890.3.1788_58.peg | -
transport of D-Glucuronate Losartan-N2-glucuronide / Losartan-M7 | Losartan-N2-glucuronide / Losartan-M7 [extracellular space] -> Losartan-N2-glucuronide / Losartan-M7 [cytosol] | several | - | 1154890.3.1788_58.peg | -
beta-glucuronidase reaction product export Losartan | Losartan [cytosol] -> Losartan [extracellular space] | several | - | - | -
L-lysine reversible transport via proton symport | proton [extracellular space] + L-lysine [extracellular space] <-> proton [cytosol] + L-lysine [cytosol] | several | - | 1154890.3.1190_25.peg | -
L-Lactate Reversible Transport via Proton Symport | proton [extracellular space] + L-lactate [extracellular space] <-> proton [cytosol] + L-lactate [cytosol] | several | - | - | -
maltohexaose transport via ABC system | ATP [cytosol] + Water [cytosol] + Maltohexaose [extracellular space] -> ADP [cytosol] + proton [cytosol] + Maltohexaose [cytosol] + hydrogenphosphate [cytosol] | several | - | SAG0214_RS115475 or SAG0214_RS115470 or SAG0214_RS115480 | -
Maltotriose transport via ABC system | ATP [cytosol] + Water [cytosol] + maltotriose [extracellular space] -> ADP [cytosol] + proton [cytosol] + maltotriose [cytosol] + hydrogenphosphate [cytosol] | several | 3.6.3 | SAG0214_RS115470 and SAG0214_RS115480 and SAG0214_RS115475 and unknown gene | -
maltose transport via ABC system | ATP [cytosol] + Water [cytosol] + Maltose [extracellular space] -> ADP [cytosol] + proton [cytosol] + Maltose [cytosol] + hydrogenphosphate [cytosol] | several | 3.6.3.19 | SAG0214_RS117680 or (SAG0214_RS115470 and SAG0214_RS115480 and SAG0214_RS115475) | -
maltose transport via PEP:Pyr PTS | Maltose [extracellular space] + Phosphoenolpyruvate [cytosol] -> Maltose 6-phosphate [cytosol] + Pyruvate [cytosol] | several | - | unknown gene and SAG0214_RS117850 and SAG0214_RS112955 and SAG0214_RS117850 | -
D-mannose transport via PEP:Pyr PTS | D-Mannose [extracellular space] + Phosphoenolpyruvate [cytosol] -> D-Mannose 6-phosphate [cytosol] + Pyruvate [cytosol] | several | - | SAG0214_RS117795 or (SAG0214_RS118865 and SAG0214_RS118870 and SAG0214_RS112955 and SAG0214_RS118865 and unknown gene) | -
transport of D-Glucuronate Midazolam-glucuronide | Midazolam-Glucuronide [extracellular space] -> Midazolam-Glucuronide [cytosol] | several | - | 1154890.3.1788_58.peg | -
transport of D-Glucuronate Midazolam Glucuronide | Midazolam Glucuronide [extracellular space] -> Midazolam Glucuronide [cytosol] | several | - | 1154890.3.1788_58.peg | -
beta-glucuronidase reaction product export Midazolam | Midazolam [cytosol] -> Midazolam [extracellular space] | several | - | - | -
L-methionyl-L-alanine transport via ABC system | ATP [cytosol] + Water [cytosol] + L-methionyl-L-alanine [extracellular space] -> ADP [cytosol] + proton [cytosol] + L-methionyl-L-alanine [cytosol] + hydrogenphosphate [cytosol] | several | - | SAG0214_RS115340 or (SAG0214_RS115330 or SAG0214_RS117225) or (SAG0214_RS115335 or SAG0214_RS117230) or (SAG0214_RS115320 or SAG0214_RS111055) | -
D-methionine transport via ABC system | ATP [cytosol] + Water [cytosol] + D-Methionine [extracellular space] -> ADP [cytosol] + proton [cytosol] + D-Methionine [cytosol] + hydrogenphosphate [cytosol] | several | - | (SAG0214_RS112720 or SAG0214_RS119830) and unknown gene and (SAG0214_RS111020 or SAG0214_RS112725 or SAG0214_RS119815) | -
L-methionine S-oxide transport via ABC system | ATP [cytosol] + Water [cytosol] + L-Methionine Sulfoxide [extracellular space] -> ADP [cytosol] + proton [cytosol] + L-Methionine Sulfoxide [cytosol] + hydrogenphosphate [cytosol] | several | - | (SAG0214_RS119830 or SAG0214_RS112720) and (SAG0214_RS119815 or SAG0214_RS112725 or SAG0214_RS111020) and unknown gene | -
L-methionine R-oxide transport via ABC system | ATP [cytosol] + Water [cytosol] + L-methionine-R-sulfoxide [extracellular space] -> ADP [cytosol] + proton [cytosol] + L-methionine-R-sulfoxide [cytosol] + hydrogenphosphate [cytosol] | several | - | (SAG0214_RS112720 or SAG0214_RS119830) and unknown gene and (SAG0214_RS119815 or SAG0214_RS112725 or SAG0214_RS111020) | -
L-methionine transport via ABC system | ATP [cytosol] + Water [cytosol] + L-methionine [extracellular space] -> ADP [cytosol] + proton [cytosol] + L-methionine [cytosol] + hydrogenphosphate [cytosol] | several | - | 1154890.3.124_28.peg or 1154890.3.125_27.peg or 1154890.3.126_26.peg or 1154890.3.131_23.peg or 1154890.3.1512_23.peg or 1154890.3.1530_23.peg | -
transport of D-Glucuronate Misonidazole Glucuronide | Misonidazole Glucuronide [extracellular space] -> Misonidazole Glucuronide [cytosol] | several | - | 1154890.3.1788_58.peg | -
beta-glucuronidase reaction product export Misonidazole | Misonidazole [cytosol] -> Misonidazole [extracellular space] | several | - | - | -
Menaquinone secretion (menaquinone 7) | Menaquinone 7 [extracellular space] -> Menaquinone 7 [cytosol] | several | - | - | -
mannitol transport via PEP:Pyr PTS | D-Mannitol [extracellular space] + Phosphoenolpyruvate [cytosol] -> D-Mannitol 1-phosphate [cytosol] + Pyruvate [cytosol] | several | - | unknown gene and SAG0214_RS112955 and unknown genes | -
manganese transport via ABC system | ATP [cytosol] + Water [cytosol] + Mn2+ [extracellular space] -> ADP [cytosol] + proton [cytosol] + Mn2+ [cytosol] + hydrogenphosphate [cytosol] | several | 3.6.3.35 | SAG0214_RS117170 and SAG0214_RS117160 and unknown gene and SAG0214_RS117165 | -
manganese transport in via proton symport | proton [extracellular space] + Mn2+ [extracellular space] -> proton [cytosol] + Mn2+ [cytosol] | several | - | SAG0214_RS112575 | -
transport of D-Glucuronate Morphine 3-Glucuronide | Morphine 3-Glucuronide [extracellular space] -> Morphine 3-Glucuronide [cytosol] | several | - | 1154890.3.1788_58.peg | -
transport of D-Glucuronate Morphine 6-Glucuronide | Morphine 6-Glucuronide [extracellular space] -> Morphine 6-Glucuronide [cytosol] | several | - | 1154890.3.1788_58.peg | -
beta-glucuronidase reaction product export Morphine | Morphine [cytosol] -> Morphine [extracellular space] | several | - | - | -
transport of D-Glucuronate Metronidazole Beta-D-Glucuronide | Metronidazole Beta-D-Glucuronide [extracellular space] -> Metronidazole Beta-D-Glucuronide [cytosol] | several | - | 1154890.3.1788_58.peg | -
beta-glucuronidase reaction product export Metronidazole | Metronidazole [cytosol] -> Metronidazole [extracellular space] | several | - | - | -
Nicotinic acid transport in via ABC transporter | ATP [cytosol] + Water [cytosol] + Nicotinate [extracellular space] -> ADP [cytosol] + proton [cytosol] + Nicotinate [cytosol] + hydrogenphosphate [cytosol] | several | - | 1154890.3.96.peg | -
Sodium Proton Antiporter (H:Na Is 1:1) | proton [extracellular space] + Sodium [cytosol] <-> proton [cytosol] + Sodium [extracellular space] | several | - | (SAG0214_RS113495 or SAG0214_RS117505) or (unknown gene and (SAG0214_RS117505 or SAG0214_RS113495)) | -
Transport of Ammonium ion | Ammonium [extracellular space] <-> Ammonium [cytosol] | several | 3.2.1.18 | - | -
transport of D-Glucuronate Nisoldipine (M5) Glucuronide | Nisoldipine (M5) Glucuronide [extracellular space] -> Nisoldipine (M5) Glucuronide [cytosol] | several | - | 1154890.3.1788_58.peg | -
beta-glucuronidase reaction product export Nisoldipine (M5) | Nisoldipine (M5) [cytosol] -> Nisoldipine (M5) [extracellular space] | several | - | - | -
transport of D-Glucuronate Norverapamil Glucuronide | Norverapamil Glucuronide [extracellular space] -> Norverapamil Glucuronide [cytosol] | several | - | 1154890.3.1788_58.peg | -
beta-glucuronidase reaction product export Norverapamil | Norverapamil [cytosol] -> Norverapamil [extracellular space] | several | - | - | -